Microbial metabolism in diverse environments - Enterobacter sichuanensis (part 1 of 2)
KEGG pathway esh01120
Organism: Enterobacter sichuanensis (Prokaryotes > Bacteria > Enterobacteria > Enterobacter)
The steps and any description are KEGG's general ones. This genome's genes are matched to them by orthology.
Class: Pathway map

Pentose phosphate pathway (Pentose phosphate cycle) (module M00004, complete in this genome)
1) beta-D-Glucose 6-phosphate <=> D-Glucono-1,5-lactone 6-phosphate. beta-D-Glucose 6-phosphate + NADP+ <=> D-Glucono-1,5-lactone 6-phosphate + NADPH + H+ (R02736, EC 1.1.1.363, 1.1.1.49). Catalysed by glucose-6-phosphate 1-dehydrogenase: zwf (C1N69_13750). Alternatively: beta-D-Glucose 6-phosphate + NAD+ <=> D-Glucono-1,5-lactone 6-phosphate + NADH + H+ (R10907, EC 1.1.1.363). Catalysed by glucose-6-phosphate 1-dehydrogenase: zwf.
2) D-Glucono-1,5-lactone 6-phosphate <=> 6-Phospho-D-gluconate. D-Glucono-1,5-lactone 6-phosphate + H2O <=> 6-Phospho-D-gluconate (R02035, EC 3.1.1.31). Catalysed by 6-phosphogluconolactonase: C1N69_02455, C1N69_06595.
3) 6-Phospho-D-gluconate <=> D-Ribulose 5-phosphate. 6-Phospho-D-gluconate + NADP+ <=> D-Ribulose 5-phosphate + CO2 + NADPH + H+ (R01528, EC 1.1.1.44). Catalysed by 6-phosphogluconate dehydrogenase: C1N69_14885. Alternatively: 6-Phospho-D-gluconate + NAD+ <=> D-Ribulose 5-phosphate + CO2 + NADH + H+ (R10221, EC 1.1.1.343). Catalysed by 6-phosphogluconate dehydrogenase: C1N69_14885.
4) D-Ribulose 5-phosphate <=> D-Xylulose 5-phosphate (R01529, EC 5.1.3.1). Catalysed by ribulose-phosphate 3-epimerase: C1N69_21315.
5) From the product of step 3: D-Ribulose 5-phosphate <=> D-Ribose 5-phosphate. D-Ribose 5-phosphate <=> D-Ribulose 5-phosphate (R01056, EC 5.3.1.6). Catalysed by ribose 5-phosphate isomerase A: C1N69_18870.
6) D-Ribose 5-phosphate + D-Xylulose 5-phosphate <=> Sedoheptulose 7-phosphate + D-Glyceraldehyde 3-phosphate. Sedoheptulose 7-phosphate + D-Glyceraldehyde 3-phosphate <=> D-Ribose 5-phosphate + D-Xylulose 5-phosphate (R01641, EC 2.2.1.1). Catalysed by transketolase: C1N69_15905, C1N69_15910, tkt (C1N69_16445), tkt (C1N69_18910).
7) Sedoheptulose 7-phosphate + D-Glyceraldehyde 3-phosphate <=> D-Erythrose 4-phosphate + D-Fructose 6-phosphate (R08575, EC 2.2.1.2). Catalysed by transaldolase: tal (C1N69_03215), tal (C1N69_16440).
8) D-Erythrose 4-phosphate + D-Xylulose 5-phosphate <=> D-Fructose 6-phosphate + D-Glyceraldehyde 3-phosphate. D-Fructose 6-phosphate + D-Glyceraldehyde 3-phosphate <=> D-Erythrose 4-phosphate + D-Xylulose 5-phosphate (R01067, EC 2.2.1.1). Catalysed by transketolase: C1N69_15905, C1N69_15910, tkt.
9) D-Fructose 6-phosphate <=> alpha-D-Glucose 6-phosphate. alpha-D-Glucose 6-phosphate <=> D-Fructose 6-phosphate (R13199, EC 5.3.1.9). Catalysed by glucose-6-phosphate isomerase: C1N69_01255.
10) alpha-D-Glucose 6-phosphate <=> beta-D-Glucose 6-phosphate (R02739, EC 5.1.3.15, 5.3.1.9). Catalysed by glucose-6-phosphate 1-epimerase: C1N69_09035; glucose-6-phosphate isomerase: C1N69_01255.

Phenylacetate degradation, phenylaxetate => acetyl-CoA/succinyl-CoA (module M00878, complete in this genome)
1) Phenylacetic acid <=> Phenylacetyl-CoA. ATP + Phenylacetic acid + CoA <=> AMP + Diphosphate + Phenylacetyl-CoA (R02539, EC 6.2.1.30). Catalysed by phenylacetate-CoA ligase: paaF (C1N69_10570).
2) Phenylacetyl-CoA <=> 2-(1,2-Epoxy-1,2-dihydrophenyl)acetyl-CoA. Phenylacetyl-CoA + Oxygen + NADPH + H+ <=> 2-(1,2-Epoxy-1,2-dihydrophenyl)acetyl-CoA + H2O + NADP+ (R09838, EC 1.14.13.149). Catalysed by ring-1,2-phenylacetyl-CoA epoxidase subunit PaaA: C1N69_10520; ring-1,2-phenylacetyl-CoA epoxidase subunit PaaB: C1N69_10525; ring-1,2-phenylacetyl-CoA epoxidase subunit PaaC: paaI (C1N69_10530); ring-1,2-phenylacetyl-CoA epoxidase subunit PaaD: paaJ (C1N69_10535); ring-1,2-phenylacetyl-CoA epoxidase subunit PaaE: paaK (C1N69_10540).
3) 2-(1,2-Epoxy-1,2-dihydrophenyl)acetyl-CoA <=> 2-Oxepin-2(3H)-ylideneacetyl-CoA (R09837, EC 5.3.3.18). Catalysed by 2-(1,2-epoxy-1,2-dihydrophenyl)acetyl-CoA isomerase: paaB (C1N69_10550).
4) 2-Oxepin-2(3H)-ylideneacetyl-CoA <=> 3-Oxo-5,6-dehydrosuberyl-CoA semialdehyde. 2-Oxepin-2(3H)-ylideneacetyl-CoA + H2O <=> 3-Oxo-5,6-dehydrosuberyl-CoA semialdehyde (R09836, EC 3.3.2.12). Catalysed by oxepin-CoA hydrolase / 3-oxo-5,6-dehydrosuberyl-CoA semialdehyde dehydrogenase: C1N69_10515.
5) 3-Oxo-5,6-dehydrosuberyl-CoA semialdehyde <=> 3-Oxo-5,6-dehydrosuberyl-CoA. 3-Oxo-5,6-dehydrosuberyl-CoA semialdehyde + NADP+ + H2O <=> 3-Oxo-5,6-dehydrosuberyl-CoA + NADPH + H+ (R09820, EC 1.2.1.91). Catalysed by oxepin-CoA hydrolase / 3-oxo-5,6-dehydrosuberyl-CoA semialdehyde dehydrogenase: C1N69_10515.
6) 3-Oxo-5,6-dehydrosuberyl-CoA <=> 5-Carboxy-2-pentenoyl-CoA. 3-Oxo-5,6-dehydrosuberyl-CoA + CoA <=> 5-Carboxy-2-pentenoyl-CoA + Acetyl-CoA (R09839, EC 2.3.1.223). Catalysed by 3-oxo-5,6-didehydrosuberyl-CoA/3-oxoadipyl-CoA thiolase: pcaF (C1N69_10565); 2-(1,2-epoxy-1,2-dihydrophenyl)acetyl-CoA isomerase: paaB.
7) 5-Carboxy-2-pentenoyl-CoA <=> (3S)-3-Hydroxyadipyl-CoA. 5-Carboxy-2-pentenoyl-CoA + H2O <=> (3S)-3-Hydroxyadipyl-CoA (R06942, EC 4.2.1.17). Catalysed by enoyl-CoA hydratase: C1N69_10545; 3-hydroxyacyl-CoA dehydrogenase / enoyl-CoA hydratase / 3-hydroxybutyryl-CoA epimerase: fadJ (C1N69_16110); 3-hydroxyacyl-CoA dehydrogenase / enoyl-CoA hydratase / 3-hydroxybutyryl-CoA epimerase / enoyl-CoA isomerase: fadB (C1N69_21950).
8) (3S)-3-Hydroxyadipyl-CoA <=> 3-Oxoadipyl-CoA. (3S)-3-Hydroxyadipyl-CoA + NAD+ <=> 3-Oxoadipyl-CoA + NADH + H+ (R06941, EC 1.1.1.157, 1.1.1.35). Catalysed by 3-hydroxybutyryl-CoA dehydrogenase: paaC (C1N69_10555); 3-hydroxyacyl-CoA dehydrogenase / enoyl-CoA hydratase / 3-hydroxybutyryl-CoA epimerase: fadJ; 3-hydroxyacyl-CoA dehydrogenase / enoyl-CoA hydratase / 3-hydroxybutyryl-CoA epimerase / enoyl-CoA isomerase: fadB.
9) 3-Oxoadipyl-CoA <=> Succinyl-CoA. Succinyl-CoA + Acetyl-CoA <=> CoA + 3-Oxoadipyl-CoA (R00829, EC 2.3.1.16, 2.3.1.174). Catalysed by acetyl-CoA acyltransferase: fadI (C1N69_16115), fadA (C1N69_21955); 3-oxo-5,6-didehydrosuberyl-CoA/3-oxoadipyl-CoA thiolase: pcaF.

Homoprotocatechuate degradation, homoprotocatechuate => 2-oxohept-3-enedioate (module M00533, complete in this genome)
1) 3,4-Dihydroxyphenylacetate <=> 2-Hydroxy-5-carboxymethylmuconate semialdehyde. 3,4-Dihydroxyphenylacetate + Oxygen <=> 2-Hydroxy-5-carboxymethylmuconate semialdehyde (R03303, EC 1.13.11.15). Catalysed by 3,4-dihydroxyphenylacetate 2,3-dioxygenase: hpaD (C1N69_02890).
2) 2-Hydroxy-5-carboxymethylmuconate semialdehyde <=> 5-Carboxymethyl-2-hydroxymuconate. 2-Hydroxy-5-carboxymethylmuconate semialdehyde + NAD+ + H2O <=> 5-Carboxymethyl-2-hydroxymuconate + NADH + H+ (R04418, EC 1.2.1.60). Catalysed by 5-carboxymethyl-2-hydroxymuconic-semialdehyde dehydrogenase: hpaE (C1N69_02895).
3) 5-Carboxymethyl-2-hydroxymuconate <=> 5-Carboxy-2-oxohept-3-enedioate (R04379, EC 5.3.3.10). Catalysed by 5-carboxymethyl-2-hydroxymuconate isomerase: C1N69_02885.
4) 5-Carboxy-2-oxohept-3-enedioate <=> 2-Hydroxyhepta-2,4-dienedioate. 5-Carboxy-2-oxohept-3-enedioate <=> 2-Hydroxyhepta-2,4-dienedioate + CO2 (R04380, EC 4.1.1.68). Catalysed by 5-oxopent-3-ene-1,2,5-tricarboxylate decarboxylase / 2-hydroxyhepta-2,4-diene-1,7-dioate isomerase: C1N69_02900.
5) 2-Hydroxyhepta-2,4-dienedioate <=> 2-Oxohept-3-enedioate. 2-Oxohept-3-enedioate <=> 2-Hydroxyhepta-2,4-dienedioate (R04134, EC 5.3.3.-). Catalysed by 5-oxopent-3-ene-1,2,5-tricarboxylate decarboxylase / 2-hydroxyhepta-2,4-diene-1,7-dioate isomerase: C1N69_02900.

Ascorbate degradation, ascorbate => D-xylulose-5P (module M00550, complete in this genome)
1) Ascorbate <=> L-Ascorbate 6-phosphate. Protein N(pi)-phospho-L-histidine + Ascorbate <=> Protein histidine + L-Ascorbate 6-phosphate (R07671, EC 2.7.1.194). Catalysed by ascorbate PTS system EIIA or EIIAB component: C1N69_02150, C1N69_15925; ascorbate PTS system EIIB component: C1N69_02145, C1N69_15920; ascorbate PTS system EIIC component: C1N69_02140, C1N69_15915.
2) L-Ascorbate 6-phosphate <=> 3-Dehydro-L-gulonate 6-phosphate. L-Ascorbate 6-phosphate + H2O <=> 3-Dehydro-L-gulonate 6-phosphate (R07677, EC 3.1.1.-). Catalysed by L-ascorbate 6-phosphate lactonase: C1N69_02135.
3) 3-Dehydro-L-gulonate 6-phosphate <=> L-Xylulose 5-phosphate. 3-Dehydro-L-gulonate 6-phosphate + H+ <=> L-Xylulose 5-phosphate + CO2 (R07125, EC 4.1.1.85). Catalysed by 3-dehydro-L-gulonate-6-phosphate decarboxylase: C1N69_00750, ulaD (C1N69_02155).
4) L-Xylulose 5-phosphate <=> L-Ribulose 5-phosphate. L-Ribulose 5-phosphate <=> L-Xylulose 5-phosphate (R03244, EC 5.1.3.22). Catalysed by L-ribulose-5-phosphate 3-epimerase: C1N69_00745, C1N69_02160.
5) L-Ribulose 5-phosphate <=> D-Xylulose 5-phosphate (R05850, EC 5.1.3.4). Catalysed by L-ribulose-5-phosphate 4-epimerase: araD (C1N69_00740), araD (C1N69_02165), araD (C1N69_03390).

Galacturonate degradation, bacteria, galacturonate => pyruvate + glyceraldehyde-3P (module M00631, complete in this genome)
1) D-Galacturonate <=> D-Tagaturonate (R01983, EC 5.3.1.12). Catalysed by glucuronate isomerase: C1N69_19945.
2) D-Tagaturonate <=> D-Altronate. D-Altronate + NAD+ <=> D-Tagaturonate + NADH + H+ (R02555, EC 1.1.1.58). Catalysed by tagaturonate reductase: C1N69_11205.
3) D-Altronate <=> 2-Dehydro-3-deoxy-D-gluconate. D-Altronate <=> 2-Dehydro-3-deoxy-D-gluconate + H2O (R01540, EC 4.2.1.7). Catalysed by altronate hydrolase: C1N69_19940.
4) 2-Dehydro-3-deoxy-D-gluconate <=> 2-Dehydro-3-deoxy-6-phospho-D-gluconate. ATP + 2-Dehydro-3-deoxy-D-gluconate <=> ADP + 2-Dehydro-3-deoxy-6-phospho-D-gluconate (R01541, EC 2.7.1.45). Catalysed by 2-dehydro-3-deoxygluconokinase: C1N69_00895, C1N69_21815.
5) 2-Dehydro-3-deoxy-6-phospho-D-gluconate <=> Pyruvate + D-Glyceraldehyde 3-phosphate. 2-Dehydro-3-deoxy-6-phospho-D-gluconate <=> D-Glyceraldehyde 3-phosphate + Pyruvate (R05605, EC 4.1.2.14). Catalysed by 2-dehydro-3-deoxyphosphogluconate aldolase / (4S)-4-hydroxy-2-oxoglutarate aldolase: C1N69_13740.

Assimilatory sulfate reduction, sulfate => H2S (module M00176, complete in this genome)
1) Sulfate <=> Adenylyl sulfate. ATP + Sulfate <=> Diphosphate + Adenylyl sulfate (R00529, EC 2.7.7.4). Catalysed by sulfate adenylyltransferase subunit 1: C1N69_18230; sulfate adenylyltransferase subunit 2: C1N69_18235.
2) Adenylyl sulfate <=> 3'-Phosphoadenylyl sulfate. ATP + Adenylyl sulfate <=> ADP + 3'-Phosphoadenylyl sulfate (R00509, EC 2.7.1.25). Catalysed by adenylylsulfate kinase: cysC (C1N69_18225).
3) 3'-Phosphoadenylyl sulfate <=> Sulfite. Thioredoxin + 3'-Phosphoadenylyl sulfate <=> Thioredoxin disulfide + Sulfite + Adenosine 3',5'-bisphosphate (R02021, EC 1.8.4.8). Catalysed by phosphoadenosine phosphosulfate reductase: C1N69_18250.
4) Sulfite <=> Hydrogen sulfide. Hydrogen sulfide + 3 NADP+ + 3 H2O <=> Sulfite + 3 NADPH + 3 H+ (R00858, EC 1.8.1.2). Catalysed by sulfite reductase (NADPH) flavoprotein alpha-component: cysJ (C1N69_18260); sulfite reductase (NADPH) hemoprotein beta-component: C1N69_18255.

Assimilatory nitrate reduction, nitrate => ammonia (module M00531, complete in this genome)
1) Nitrate <=> Nitrite. Nitrite + Acceptor + H2O <=> Nitrate + Reduced acceptor (R00798, EC 1.7.99.-). Catalysed by nitrate reductase / nitrite oxidoreductase, alpha subunit: C1N69_12770; nitrate reductase / nitrite oxidoreductase, beta subunit: narH (C1N69_12765); assimilatory nitrate reductase catalytic subunit: C1N69_12795; nitrate reductase gamma subunit: narI (C1N69_12755).
2) Nitrite <=> Ammonia. Ammonia + 3 NAD+ + 2 H2O <=> Nitrite + 3 NADH + 3 H+ (R00787, EC 1.7.1.15, 1.7.1.4). Catalysed by nitrite reductase [NAD(P)H]: nirD (C1N69_12800); nitrite reductase (NADH) large subunit: C1N69_21285; nitrite reductase (NADH) small subunit: nirD (C1N69_21290). Alternatively: Ammonia + 3 NADP+ + 2 H2O <=> Nitrite + 3 NADPH + 3 H+ (R00789, EC 1.7.1.4). Catalysed by nitrite reductase [NAD(P)H]: nirD.

Phosphate acetyltransferase-acetate kinase pathway, acetyl-CoA => acetate (module M00579, complete in this genome)
1) Acetyl-CoA <=> Acetyl phosphate. Acetyl-CoA + Orthophosphate <=> CoA + Acetyl phosphate (R00230, EC 2.3.1.8). Catalysed by phosphate acetyltransferase: C1N69_15900.
2) Acetyl phosphate <=> Acetate. ATP + Acetate <=> ADP + Acetyl phosphate (R00315, EC 2.7.2.1). Catalysed by acetate kinase: C1N69_15895.

CAM (Crassulacean acid metabolism), dark (module M00168, complete in this genome)
1) Phosphoenolpyruvate + CO2 <=> Oxaloacetate. Orthophosphate + Oxaloacetate <=> H2O + Phosphoenolpyruvate + CO2 (R00345, EC 4.1.1.31). Catalysed by phosphoenolpyruvate carboxylase: C1N69_22425.
2) Oxaloacetate <=> (S)-Malate. (S)-Malate + NAD+ <=> Oxaloacetate + NADH + H+ (R00342, EC 1.1.1.37). Catalysed by malate dehydrogenase: C1N69_20590.

Reductive citrate cycle (Arnon-Buchanan cycle) (module M00173, partly present)
1) Acetyl-CoA <=> Pyruvate. 2 Reduced ferredoxin + Acetyl-CoA + CO2 + 2 H+ <=> 2 Oxidized ferredoxin + Pyruvate + CoA (R01196, EC 1.2.7.1). Catalysed by pyruvate-ferredoxin/flavodoxin oxidoreductase: nifJ (C1N69_12060). Alternatively: Pyruvate + CoA + Oxidized flavodoxin <=> Acetyl-CoA + CO2 + Reduced flavodoxin (R10866, EC 1.2.8.1). Catalysed by pyruvate-ferredoxin/flavodoxin oxidoreductase: nifJ.
2) Pyruvate <=> Phosphoenolpyruvate. ATP + Pyruvate + H2O <=> AMP + Phosphoenolpyruvate + Orthophosphate (R00199, EC 2.7.9.2). Catalysed by pyruvate, water dikinase: C1N69_09435.
3) Phosphoenolpyruvate <=> Oxaloacetate. Reaction R00345 (C1N69_22425), as in step 1 of module M00168.
4) Oxaloacetate <=> (S)-Malate. Reaction R00342 (C1N69_20590), as in step 2 of module M00168.
5) (S)-Malate <=> Fumarate. (S)-Malate <=> Fumarate + H2O (R01082, EC 4.2.1.2). Catalysed by fumarate hydratase D: C1N69_09640; fumarate hydratase, class I: C1N69_07875, C1N69_09970, C1N69_14355; fumarate hydratase, class II: fumC (C1N69_09975).
6) Fumarate <=> Succinate. Quinone + Succinate <=> Hydroquinone + Fumarate (R02164, EC 1.3.5.1). Catalysed by succinate dehydrogenase flavoprotein subunit: C1N69_06400; succinate dehydrogenase iron-sulfur subunit: sdhB (C1N69_06405); succinate dehydrogenase cytochrome b subunit: C1N69_06390; succinate dehydrogenase membrane anchor subunit: C1N69_06395; succinate dehydrogenase flavoprotein subunit: C1N69_01975; succinate dehydrogenase iron-sulfur subunit: C1N69_01970; succinate dehydrogenase subunit C: C1N69_01965; succinate dehydrogenase subunit D: C1N69_01960. Alternatively: Succinate + NAD+ <=> Fumarate + NADH + H+ (R00402, EC 1.3.1.6). Catalysed by fumarate reductase (NADH): C1N69_14345.
7) Succinate <=> Succinyl-CoA. ATP + Succinate + CoA <=> ADP + Orthophosphate + Succinyl-CoA (R00405, EC 6.2.1.5). Catalysed by succinyl-CoA synthetase alpha subunit: C1N69_06425; succinyl-CoA synthetase beta subunit: C1N69_06420.
8) Succinyl-CoA <=> 2-Oxoglutarate. Reaction R01197. No gene is listed for this step.
9) 2-Oxoglutarate <=> Isocitrate. Isocitrate + NADP+ <=> 2-Oxoglutarate + CO2 + NADPH + H+ (R00267, EC 1.1.1.42). Catalysed by isocitrate dehydrogenase: C1N69_08925.
10) Isocitrate <=> cis-Aconitate. Isocitrate <=> cis-Aconitate + H2O (R01900, EC 4.2.1.3). Catalysed by aconitate hydratase 2 / 2-methylisocitrate dehydratase: acnB (C1N69_03700), acnB (C1N69_11745); aconitate hydratase A / 2-methylisocitrate dehydratase: acnA (C1N69_12510).
11) cis-Aconitate <=> Citrate. Citrate <=> cis-Aconitate + H2O (R01325, EC 4.2.1.3). Catalysed by aconitate hydratase 2 / 2-methylisocitrate dehydratase: acnB; aconitate hydratase A / 2-methylisocitrate dehydratase: acnA.
12) Citrate <=> (3S)-Citryl-CoA. Reaction R01322. No gene is listed for this step.
13) (3S)-Citryl-CoA <=> Oxaloacetate + Acetyl-CoA. Reaction R00354. No gene is listed for this step.

Reductive pentose phosphate cycle (Calvin cycle) (module M00165, partly present)
1) CO2 + D-Ribulose 1,5-bisphosphate <=> 3-Phospho-D-glycerate. Reaction R00024. No gene is listed for this step.
2) 3-Phospho-D-glycerate <=> 3-Phospho-D-glyceroyl phosphate. ATP + 3-Phospho-D-glycerate <=> ADP + 3-Phospho-D-glyceroyl phosphate (R01512, EC 2.7.2.3). Catalysed by phosphoglycerate kinase: C1N69_18900.
3) 3-Phospho-D-glyceroyl phosphate <=> D-Glyceraldehyde 3-phosphate. D-Glyceraldehyde 3-phosphate + Orthophosphate + NAD+ <=> 3-Phospho-D-glyceroyl phosphate + NADH + H+ (R01061, EC 1.2.1.12). Catalysed by glyceraldehyde 3-phosphate dehydrogenase (phosphorylating): C1N69_09040, gap (C1N69_10835), gap (C1N69_13355).
4) D-Glyceraldehyde 3-phosphate <=> Glycerone phosphate (R01015, EC 5.3.1.1). Catalysed by triosephosphate isomerase (TIM): C1N69_22545.
5) D-Glyceraldehyde 3-phosphate + Glycerone phosphate <=> D-Fructose 1,6-bisphosphate. D-Fructose 1,6-bisphosphate <=> Glycerone phosphate + D-Glyceraldehyde 3-phosphate (R01068, EC 4.1.2.13). Catalysed by fructose-bisphosphate aldolase, class II: C1N69_01695, C1N69_18895; fructose-bisphosphate aldolase, class I: C1N69_15140.
6) D-Fructose 1,6-bisphosphate <=> D-Fructose 6-phosphate. D-Fructose 1,6-bisphosphate + H2O <=> D-Fructose 6-phosphate + Orthophosphate (R00762, EC 3.1.3.11). Catalysed by fructose-1,6-bisphosphatase II: glpX (C1N69_22525); fructose-1,6-bisphosphatase I: C1N69_02385.
7) D-Fructose 6-phosphate + D-Glyceraldehyde 3-phosphate <=> D-Erythrose 4-phosphate + D-Xylulose 5-phosphate. Reaction R01067 (C1N69_15905, C1N69_15910, tkt), as in step 8 of module M00004.
8) D-Erythrose 4-phosphate + Glycerone phosphate <=> Sedoheptulose 1,7-bisphosphate. Sedoheptulose 1,7-bisphosphate <=> Glycerone phosphate + D-Erythrose 4-phosphate (R01829, EC 4.1.2.13). Catalysed by fructose-bisphosphate aldolase, class II: C1N69_01695, C1N69_18895; fructose-bisphosphate aldolase, class I: C1N69_15140.
9) From the product of step 7: D-Erythrose 4-phosphate + D-Fructose 6-phosphate <=> Sedoheptulose 7-phosphate + D-Glyceraldehyde 3-phosphate. Reaction R08575 (tal), as in step 7 of module M00004.
10) From the product of step 8: Sedoheptulose 1,7-bisphosphate <=> Sedoheptulose 7-phosphate. Reaction R01845. No gene is listed for this step.
11) Sedoheptulose 7-phosphate + D-Glyceraldehyde 3-phosphate <=> D-Ribose 5-phosphate + D-Xylulose 5-phosphate. Reaction R01641 (C1N69_15905, C1N69_15910, tkt), as in step 6 of module M00004.
12) D-Ribose 5-phosphate <=> D-Ribulose 5-phosphate. Reaction R01056 (C1N69_18870), as in step 5 of module M00004.
13) From the product of step 11: D-Xylulose 5-phosphate <=> D-Ribulose 5-phosphate. Reaction R01529 (C1N69_21315), as in step 4 of module M00004.
14) D-Ribulose 5-phosphate <=> D-Ribulose 1,5-bisphosphate. ATP + D-Ribulose 5-phosphate <=> ADP + D-Ribulose 1,5-bisphosphate (R01523, EC 2.7.1.19). Catalysed by phosphoribulokinase: C1N69_21235.

Methylaspartate cycle (module M00740, partly present)
1) Oxaloacetate + Acetyl-CoA <=> Citrate. Citrate + CoA <=> Acetyl-CoA + H2O + Oxaloacetate (R00351, EC 2.3.3.1). Catalysed by citrate synthase: gltA (C1N69_06375).
2) Citrate <=> cis-Aconitate. Reaction R01325 (acnB, acnA), as in step 11 of module M00173.
3) cis-Aconitate <=> Isocitrate. Reaction R01900 (acnB, acnA), as in step 10 of module M00173.
4) Isocitrate <=> Oxalosuccinate. Isocitrate + NADP+ <=> Oxalosuccinate + NADPH + H+ (R01899, EC 1.1.1.42). Catalysed by isocitrate dehydrogenase: C1N69_08925.
5) Oxalosuccinate <=> 2-Oxoglutarate. Oxalosuccinate <=> 2-Oxoglutarate + CO2 (R00268, EC 1.1.1.42). Catalysed by isocitrate dehydrogenase: C1N69_08925.
6) 2-Oxoglutarate <=> L-Glutamate. L-Glutamate + NADP+ + H2O <=> 2-Oxoglutarate + Ammonia + NADPH + H+ (R00248, EC 1.4.1.13, 1.4.1.4). Catalysed by glutamate dehydrogenase (NADP+): C1N69_09100; glutamate synthase (NADPH) large chain: C1N69_20535; glutamate synthase (NADPH) small chain: C1N69_20540.
7) L-Glutamate <=> L-threo-3-Methylaspartate. L-threo-3-Methylaspartate <=> L-Glutamate (R00262, EC 5.4.99.1). Catalysed by methylaspartate mutase sigma subunit: C1N69_07915; methylaspartate mutase epsilon subunit: C1N69_07905.
8) L-threo-3-Methylaspartate <=> Mesaconate. L-threo-3-Methylaspartate <=> Mesaconate + Ammonia (R03696, EC 4.3.1.2). Catalysed by methylaspartate ammonia-lyase: C1N69_07900.
9) Mesaconate <=> 2-Methylfumaryl-CoA. Reaction R10904. No gene is listed for this step.
10) 2-Methylfumaryl-CoA <=> L-erythro-3-Methylmalyl-CoA. Reaction R05076. No gene is listed for this step.
11) L-erythro-3-Methylmalyl-CoA <=> Glyoxylate. Reaction R00934. No gene is listed for this step.
12) Glyoxylate + Acetyl-CoA <=> L-Malyl-CoA. Reaction R00473. No gene is listed for this step.
13) L-Malyl-CoA <=> (S)-Malate. Reaction R10612. No gene is listed for this step.
14) (S)-Malate <=> Oxaloacetate. Reaction R00342 (C1N69_20590), as in step 2 of module M00168.

Methylcitrate cycle (module M00982, partly present)
1) Oxaloacetate + Propanoyl-CoA <=> 2-Methylcitrate. Reaction R00931. No gene is listed for this step.
2) 2-Methylcitrate <=> 2-Methyl-trans-aconitate. Reaction R11263. No gene is listed for this step.
3) 2-Methyl-trans-aconitate <=> (Z)-But-2-ene-1,2,3-tricarboxylate. Reaction R11264. No gene is listed for this step.
4) (Z)-But-2-ene-1,2,3-tricarboxylate <=> (2S,3R)-3-Hydroxybutane-1,2,3-tricarboxylate. (2S,3R)-3-Hydroxybutane-1,2,3-tricarboxylate <=> (Z)-But-2-ene-1,2,3-tricarboxylate + H2O (R04425, EC 4.2.1.99). Catalysed by aconitate hydratase 2 / 2-methylisocitrate dehydratase: acnB; aconitate hydratase A / 2-methylisocitrate dehydratase: acnA.
5) (2S,3R)-3-Hydroxybutane-1,2,3-tricarboxylate <=> Succinate. (2S,3R)-3-Hydroxybutane-1,2,3-tricarboxylate <=> Pyruvate + Succinate (R00409, EC 4.1.3.30). Catalysed by isocitrate/methylisocitrate lyase: C1N69_01205.
6) Succinate <=> Fumarate. Reaction R02164 (C1N69_06400, sdhB, C1N69_06390, C1N69_06395, C1N69_01975, C1N69_01970, C1N69_01965, C1N69_01960), as in step 6 of module M00173.
7) Fumarate <=> (S)-Malate. Reaction R01082 (C1N69_09640, C1N69_07875, C1N69_09970, C1N69_14355, fumC), as in step 5 of module M00173.
8) (S)-Malate <=> Oxaloacetate. Reaction R00342 (C1N69_20590), as in step 2 of module M00168. Alternatively: (S)-Malate + Quinone <=> Oxaloacetate + Hydroquinone (R00361, EC 1.1.5.4). Catalysed by malate dehydrogenase (quinone): mqo (C1N69_15625).

Lysine degradation, bacteria, L-lysine => succinate (module M00956, partly present)
1) L-Lysine <=> Cadaverine. L-Lysine <=> Cadaverine + CO2 (R00462, EC 4.1.1.18). Catalysed by lysine decarboxylase: C1N69_04025.
2) Cadaverine <=> 5-Aminopentanal. Cadaverine + 2-Oxoglutarate <=> 5-Aminopentanal + L-Glutamate (R12214, EC 2.6.1.82). Catalysed by putrescine aminotransferase: ygjG (C1N69_19865).
3) 5-Aminopentanal <=> 5-Aminopentanoate. 5-Aminopentanal + NAD+ + H2O <=> 5-Aminopentanoate + NADH + H+ (R12215, EC 1.2.1.19). Catalysed by aminobutyraldehyde dehydrogenase: patD (C1N69_11995).
4) 5-Aminopentanoate <=> 5-Oxopentanoate. Reaction R02274. No gene is listed for this step.
5) 5-Oxopentanoate <=> Glutarate. 5-Oxopentanoate + NAD+ + H2O <=> Glutarate + NADH + H+ (R02401, EC 1.2.1.20). Catalysed by succinate-semialdehyde dehydrogenase / glutarate-semialdehyde dehydrogenase: C1N69_02820, C1N69_20615.
6) Glutarate + 2-Oxoglutarate <=> (S)-2-Hydroxyglutarate + Succinate. Reaction R12216. No gene is listed for this step.
7) (S)-2-Hydroxyglutarate <=> 2-Oxoglutarate. Reaction R12217. No gene is listed for this step.

Ectoine biosynthesis, aspartate => ectoine (module M00033, partly present)
1) L-Aspartate <=> 4-Phospho-L-aspartate. ATP + L-Aspartate <=> ADP + 4-Phospho-L-aspartate (R00480, EC 2.7.2.4). Catalysed by aspartate kinase: C1N69_01250; bifunctional aspartokinase / homoserine dehydrogenase 1: C1N69_03185; bifunctional aspartokinase / homoserine dehydrogenase 2: metL (C1N69_22455).
2) 4-Phospho-L-aspartate <=> L-Aspartate 4-semialdehyde. L-Aspartate 4-semialdehyde + Orthophosphate + NADP+ <=> 4-Phospho-L-aspartate + NADPH + H+ (R02291, EC 1.2.1.11). Catalysed by aspartate-semialdehyde dehydrogenase: asd (C1N69_21530).
3) L-Aspartate 4-semialdehyde <=> L-2,4-Diaminobutanoate. L-Glutamate + L-Aspartate 4-semialdehyde <=> 2-Oxoglutarate + L-2,4-Diaminobutanoate (R06977, EC 2.6.1.76). Catalysed by diaminobutyrate-2-oxoglutarate transaminase: C1N69_15210.
4) L-2,4-Diaminobutanoate <=> N(gamma)-Acetyldiaminobutyrate. Reaction R06978. No gene is listed for this step.
5) N(gamma)-Acetyldiaminobutyrate <=> Ectoine. Reaction R06979. No gene is listed for this step.

Further reactions
  Acetyl-CoA <=> Malonyl-CoA. ATP + Acetyl-CoA + HCO3- <=> ADP + Orthophosphate + Malonyl-CoA (R00742, EC 6.4.1.2). Catalysed by acetyl-CoA carboxylase, biotin carboxylase subunit: accC (C1N69_20720); acetyl-CoA carboxylase carboxyl transferase subunit alpha: C1N69_04020; acetyl-CoA carboxylase carboxyl transferase subunit beta: C1N69_16020; acetyl-CoA carboxylase biotin carboxyl carrier protein: C1N69_20715.
  3-Hydroxypropionyl-CoA <=> Propenoyl-CoA. 3-Hydroxypropionyl-CoA <=> Propenoyl-CoA + H2O (R03045, EC 4.2.1.17). Catalysed by enoyl-CoA hydratase: C1N69_10545; 3-hydroxyacyl-CoA dehydrogenase / enoyl-CoA hydratase / 3-hydroxybutyryl-CoA epimerase: fadJ; 3-hydroxyacyl-CoA dehydrogenase / enoyl-CoA hydratase / 3-hydroxybutyryl-CoA epimerase / enoyl-CoA isomerase: fadB.
  Propenoyl-CoA <=> Propanoyl-CoA. Propanoyl-CoA + NADP+ <=> Propenoyl-CoA + NADPH + H+ (R00919, EC 1.3.1.-). Catalysed by acrylyl-CoA reductase (NADPH): C1N69_20690.
  Crotonoyl-CoA <=> (S)-3-Hydroxybutanoyl-CoA. (S)-3-Hydroxybutanoyl-CoA <=> Crotonoyl-CoA + H2O (R03026, EC 4.2.1.17). Catalysed by enoyl-CoA hydratase: C1N69_10545; 3-hydroxyacyl-CoA dehydrogenase / enoyl-CoA hydratase / 3-hydroxybutyryl-CoA epimerase: fadJ; 3-hydroxyacyl-CoA dehydrogenase / enoyl-CoA hydratase / 3-hydroxybutyryl-CoA epimerase / enoyl-CoA isomerase: fadB.
  (S)-3-Hydroxybutanoyl-CoA <=> Acetoacetyl-CoA. (S)-3-Hydroxybutanoyl-CoA + NAD+ <=> Acetoacetyl-CoA + NADH + H+ (R01975, EC 1.1.1.35). Catalysed by 3-hydroxyacyl-CoA dehydrogenase / enoyl-CoA hydratase / 3-hydroxybutyryl-CoA epimerase: fadJ; 3-hydroxyacyl-CoA dehydrogenase / enoyl-CoA hydratase / 3-hydroxybutyryl-CoA epimerase / enoyl-CoA isomerase: fadB.
  Acetoacetyl-CoA <=> Acetyl-CoA. 2 Acetyl-CoA <=> CoA + Acetoacetyl-CoA (R00238, EC 2.3.1.16, 2.3.1.9). Catalysed by acetyl-CoA C-acetyltransferase: C1N69_09375, C1N69_18620; acetyl-CoA acyltransferase: fadI, fadA.
  2-Hydroxymuconate <=> gamma-Oxalocrotonate (R03966, EC 5.3.2.6). Catalysed by 4-oxalocrotonate tautomerase: C1N69_11840, pptA (C1N69_11865).
  Acetaldehyde <=> Acetyl-CoA. Acetaldehyde + CoA + NAD+ <=> Acetyl-CoA + NADH + H+ (R00228, EC 1.2.1.10). Catalysed by acetaldehyde dehydrogenase / alcohol dehydrogenase: C1N69_12690.
  2-Hydroxy-5-methyl-cis,cis-muconate <=> 2-Oxo-5-methyl-cis-muconate (R05389, EC 5.3.2.6). Catalysed by 4-oxalocrotonate tautomerase: C1N69_11840, pptA.
  L-Lysine <=> D-Lysine (R00460, EC 5.1.1.10). Catalysed by amino-acid racemase: C1N69_18595.
  2-Oxoadipate <=> (R)-2-Hydroxyglutarate. 2-Oxoadipate + Oxygen <=> (R)-2-Hydroxyglutarate + CO2 (R13011, EC 1.13.11.93). Catalysed by 2-oxoadipate dioxygenase/decarboxylase: C1N69_10970.
  (R)-2-Hydroxyglutarate <=> 2-Oxoglutarate (R13036, EC 1.1.-.-). Catalysed by (R)-2-hydroxyglutarate dehydrogenase: C1N69_09460.
  Glycine <=> L-Serine. 5,10-Methylenetetrahydrofolate + Glycine + H2O <=> Tetrahydrofolate + L-Serine (R00945, EC 2.1.2.1). Catalysed by glycine hydroxymethyltransferase: C1N69_16960.
  Hydroxypyruvate <=> D-Glycerate. D-Glycerate + NAD+ <=> Hydroxypyruvate + NADH + H+ (R01388, EC 1.1.1.81). Catalysed by glyoxylate/hydroxypyruvate/2-ketogluconate reductase: C1N69_00885; glyoxylate/hydroxypyruvate reductase: C1N69_08410.
  D-Glycerate <=> 2-Phospho-D-glycerate. D-Glycerate + ATP <=> 2-Phospho-D-glycerate + ADP (R08572, EC 2.7.1.165). Catalysed by glycerate 2-kinase: C1N69_18325.
  2-Phospho-D-glycerate <=> Phosphoenolpyruvate. 2-Phospho-D-glycerate <=> Phosphoenolpyruvate + H2O (R00658, EC 4.2.1.11). Catalysed by enolase 1/2/3: C1N69_18295.
  Acetate <=> Acetyl-CoA. ATP + Acetate + CoA <=> AMP + Diphosphate + Acetyl-CoA (R00235, EC 6.2.1.1). Catalysed by acetyl-CoA synthetase: acs (C1N69_01655).
  CO2 <=> Formate. CO2 + Hydrogen <=> Formate (R12754, EC 1.17.98.5). Catalysed by formate dehydrogenase (hydrogenase) / hydrogen-dependent carbon dioxide reductase: C1N69_01680, C1N69_09520.
  10-Formyltetrahydrofolate <=> 5,10-Methenyltetrahydrofolate. 5,10-Methenyltetrahydrofolate + H2O <=> 10-Formyltetrahydrofolate + H+ (R01655, EC 3.5.4.9). Catalysed by methylenetetrahydrofolate dehydrogenase (NADP+) / methenyltetrahydrofolate cyclohydrolase: C1N69_05365.
  5,10-Methenyltetrahydrofolate <=> 5,10-Methylenetetrahydrofolate. 5,10-Methylenetetrahydrofolate + NADP+ <=> 5,10-Methenyltetrahydrofolate + NADPH (R01220, EC 1.5.1.5). Catalysed by methylenetetrahydrofolate dehydrogenase (NADP+) / methenyltetrahydrofolate cyclohydrolase: C1N69_05365.
  5,10-Methylenetetrahydrofolate <=> 5-Methyltetrahydrofolate. 5-Methyltetrahydrofolate + NAD+ <=> 5,10-Methylenetetrahydrofolate + NADH + H+ (R07168, EC 1.5.1.54). Catalysed by methylenetetrahydrofolate reductase (NADH): metF (C1N69_22450).
  (2R)-3-Sulfolactate <=> 3-Sulfopyruvate. (2R)-3-Sulfolactate + NAD+ <=> 3-Sulfopyruvate + NADH + H+ (R07136, EC 1.1.1.37). Catalysed by malate dehydrogenase: C1N69_20590.
  D-Galactonate <=> 2-Dehydro-3-deoxy-D-galactonate. D-Galactonate <=> 2-Dehydro-3-deoxy-D-galactonate + H2O (R03033, EC 4.2.1.6). Catalysed by galactonate dehydratase: C1N69_00055.
  3-Oxopropanoate <=> Acetyl-CoA. 3-Oxopropanoate + CoA + NAD+ <=> Acetyl-CoA + CO2 + NADH + H+ (R00705, EC 1.2.1.18, 1.2.1.27). Catalysed by malonate-semialdehyde dehydrogenase (acetylating) / methylmalonate-semialdehyde dehydrogenase: mmsA (C1N69_16705).
  3-Oxopropanoate <=> Acetyl-CoA. 3-Oxopropanoate + CoA + NADP+ <=> Acetyl-CoA + CO2 + NADPH + H+ (R00706, EC 1.2.1.18). Catalysed by malonate-semialdehyde dehydrogenase (acetylating) / methylmalonate-semialdehyde dehydrogenase: mmsA.
  D-Fructose 6-phosphate <=> D-Fructose 1,6-bisphosphate. ATP + D-Fructose 6-phosphate <=> ADP + D-Fructose 1,6-bisphosphate (R00756, EC 2.7.1.11). Catalysed by 6-phosphofructokinase 1: pfkA (C1N69_22565); 6-phosphofructokinase 2: C1N69_09275.
  6-Phospho-D-gluconate <=> 2-Dehydro-3-deoxy-6-phospho-D-gluconate. 6-Phospho-D-gluconate <=> 2-Dehydro-3-deoxy-6-phospho-D-gluconate + H2O (R02036, EC 4.2.1.12). Catalysed by phosphogluconate dehydratase: edd (C1N69_13745).
  Oxaloacetate <=> Phosphoenolpyruvate. ATP + Oxaloacetate <=> ADP + Phosphoenolpyruvate + CO2 (R00341, EC 4.1.1.49). Catalysed by phosphoenolpyruvate carboxykinase (ATP): pckA (C1N69_21405).
  (S)-Malate <=> Pyruvate + CO2. (S)-Malate + NADP+ <=> Pyruvate + CO2 + NADPH + H+ (R00216, EC 1.1.1.40). Catalysed by malate dehydrogenase (oxaloacetate-decarboxylating)(NADP+): C1N69_16435.
  Nitrate <=> Nitrite. Nitrate + Hydroquinone <=> Nitrite + Quinone + H2O (R09497, EC 1.7.5.1). Catalysed by nitrate reductase / nitrite oxidoreductase, alpha subunit: C1N69_12770; nitrate reductase / nitrite oxidoreductase, beta subunit: narH; nitrate reductase gamma subunit: narI.
  Acetaldehyde <=> Acetate. Acetaldehyde + NAD+ + H2O <=> Acetate + NADH + H+ (R00710, EC 1.2.1.3). Catalysed by aldehyde dehydrogenase (NAD+): C1N69_02760.
  Acetaldehyde <=> Acetate. Acetaldehyde + NADP+ + H2O <=> Acetate + NADPH + H+ (R00711, EC 1.2.1.-). Catalysed by aldehyde dehydrogenase: C1N69_00710.
  Glycolate <=> Glyoxylate. Glycolate + NADP+ <=> Glyoxylate + NADPH + H+ (R00465, EC 1.1.1.79). Catalysed by glyoxylate/hydroxypyruvate/2-ketogluconate reductase: C1N69_00885; glyoxylate/hydroxypyruvate reductase: C1N69_08410.
  (S)-Malate <=> Glyoxylate. (S)-Malate + CoA <=> Acetyl-CoA + H2O + Glyoxylate (R00472, EC 2.3.3.9). Catalysed by malate synthase: C1N69_01200.
  Pyruvate <=> Phosphoenolpyruvate. ATP + Pyruvate <=> ADP + Phosphoenolpyruvate (R00200, EC 2.7.1.40). Catalysed by pyruvate kinase: C1N69_09610, pyk (C1N69_13760), pyk (C1N69_16295).
  Pyruvate <=> Acetyl-CoA. Pyruvate + CoA + NAD+ <=> Acetyl-CoA + CO2 + NADH + H+ (R00209, EC 1.2.1.104). Catalysed by pyruvate dehydrogenase E1 component: aceE (C1N69_03665); dihydrolipoyl dehydrogenase: lpdA (C1N69_03675); pyruvate dehydrogenase E2 component (dihydrolipoyllysine-residue acetyltransferase): aceF (C1N69_03670).
  Pyruvate <=> Acetyl-CoA. Acetyl-CoA + Formate <=> CoA + Pyruvate (R00212, EC 2.3.1.54). Catalysed by formate C-acetyltransferase: pflB (C1N69_07470), pflB (C1N69_20040).
